iRS1563 (opencobra/m_model_collection): Transport
Organism: Zea mays
78 reactions and 2 genes.
The model file names no subsystems; reactions are grouped by the subsystem or pathway that their identifiers have in BiGG, VMH, KEGG or MetaCyc, so a group may be only a fragment of its pathway.

1. cmTrasport_C00001
   H2O [cytoplasm] <-> H2O [mitochondrion]

2. cmTrasport_C00002
   ATP [cytoplasm] <-> ATP [mitochondrion]

3. cmTrasport_C00008
   ADP [cytoplasm] <-> ADP [mitochondrion]

4. cmTrasport_C00009
   Orthophosphate [cytoplasm] <-> Orthophosphate [mitochondrion]

5. cmTrasport_C00010
   CoA [cytoplasm] <-> CoA [mitochondrion]

6. cmTrasport_C00013
   Diphosphate [cytoplasm] <-> Diphosphate [mitochondrion]

7. cmTrasport_C00022
   Pyruvate [cytoplasm] <-> Pyruvate [mitochondrion]

8. cmTrasport_C00026
   2-Oxoglutarate [cytoplasm] <-> 2-Oxoglutarate [mitochondrion]

9. cmTrasport_C00033
   Acetate [cytoplasm] <-> Acetate [mitochondrion]

10. cmTrasport_C00042
   Succinate [cytoplasm] <-> Succinate [mitochondrion]

11. cmTrasport_C00080
   H+ [cytoplasm] <-> H+ [mitochondrion]

12. cmTrasport_C00091
   Succinyl-CoA [cytoplasm] <-> Succinyl-CoA [mitochondrion]

13. cmTrasport_C00122
   Fumarate [cytoplasm] <-> Fumarate [mitochondrion]

14. cmTrasport_C00149
   (S)-Malate [cytoplasm] <-> (S)-Malate [mitochondrion]

15. cmTrasport_C00158
   Citrate [cytoplasm] <-> Citrate [mitochondrion]

16. cmTrasport_C01353
   Carbonic acid [cytoplasm] <-> Carbonic acid [mitochondrion]

17. cmTrasport_C05993
   Acetyl adenylate [cytoplasm] <-> Acetyl adenylate [mitochondrion]

18. cpTrasport_C00001
   H2O [cytoplasm] <-> H2O [periplasm]

19. cpTrasport_C00007
   Oxygen [cytoplasm] <-> Oxygen [periplasm]

20. cpTrasport_C00022
   Pyruvate [cytoplasm] <-> Pyruvate [periplasm]

21. cpTrasport_C00041
   L-Alanine [cytoplasm] <-> L-Alanine [periplasm]

22. cpTrasport_C00074
   Phosphoenolpyruvate [cytoplasm] <-> Phosphoenolpyruvate [periplasm]

23. cpTrasport_C00088
   Nitrite [cytoplasm] <-> Nitrite [periplasm]

24. cpTrasport_C00117
   D-Ribose 5-phosphate [cytoplasm] <-> D-Ribose 5-phosphate [periplasm]

25. cpTrasport_C00169
   Carbamoyl phosphate [cytoplasm] <-> Carbamoyl phosphate [periplasm]

26. cpTrasport_C00236
   3-Phospho-D-glyceroyl phosphate [cytoplasm] <-> 3-Phospho-D-glyceroyl phosphate [periplasm]

27. cpTrasport_C00279
   D-Erythrose 4-phosphate [cytoplasm] <-> D-Erythrose 4-phosphate [periplasm]

28. cpTrasport_C00988
   2-Phosphoglycolate [cytoplasm] <-> 2-Phosphoglycolate [periplasm]

29. cpTrasport_C01182
   D-Ribulose 1,5-bisphosphate [cytoplasm] <-> D-Ribulose 1,5-bisphosphate [periplasm]

30. cpTrasport_C01353
   Carbonic acid [cytoplasm] <-> Carbonic acid [periplasm]

31. cpTrasport_C05378
   beta-D-Fructose 1,6-bisphosphate [cytoplasm] <-> beta-D-Fructose 1,6-bisphosphate [periplasm]

32. cvTrasport_C00059
   Sulfate [cytoplasm] <-> Sulfate [vacuole]

33. cvTrasport_C00089
   Sucrose [cytoplasm] <-> Sucrose [vacuole]

34. cvTrasport_C00149
   (S)-Malate [cytoplasm] <-> (S)-Malate [vacuole]

35. cvTrasport_C00158
   Citrate [cytoplasm] <-> Citrate [vacuole]

36. cvTrasport_C00244
   Nitrate [cytoplasm] <-> Nitrate [vacuole]

37. cxTrasport_C00001
   H2O [cytoplasm] <-> H2O [peroxisome]

38. cxTrasport_C00002
   ATP [cytoplasm] <-> ATP [peroxisome]

39. cxTrasport_C00010
   CoA [cytoplasm] <-> CoA [peroxisome]

40. cxTrasport_C00013
   Diphosphate [cytoplasm] <-> Diphosphate [peroxisome]

41. cxTrasport_C00016
   FAD [cytoplasm] <-> FAD [peroxisome]

42. cxTrasport_C00020
   AMP [cytoplasm] <-> AMP [peroxisome]

43. cxTrasport_C00027
   H2O2 [cytoplasm] <-> H2O2 [peroxisome]

44. cxTrasport_C00036
   Oxaloacetate [cytoplasm] <-> Oxaloacetate [peroxisome]

45. cxTrasport_C00042
   Succinate [cytoplasm] <-> Succinate [peroxisome]

46. cxTrasport_C00080
   H+ [cytoplasm] <-> H+ [peroxisome]

47. cxTrasport_C00149
   (S)-Malate [cytoplasm] <-> (S)-Malate [peroxisome]

48. cxTrasport_C00154
   Palmitoyl-CoA [cytoplasm] <-> Palmitoyl-CoA [peroxisome]

49. cxTrasport_C00158
   Citrate [cytoplasm] <-> Citrate [peroxisome]

50. cxTrasport_C00160
   Glycolate [cytoplasm] <-> Glycolate [peroxisome]

51. cxTrasport_C00249
   Hexadecanoic acid [cytoplasm] <-> Hexadecanoic acid [peroxisome]

52. cxTrasport_C00311
   Isocitrate [cytoplasm] <-> Isocitrate [peroxisome]

53. cxTrasport_C00332
   Acetoacetyl-CoA [cytoplasm] <-> Acetoacetyl-CoA [peroxisome]

54. cxTrasport_C00417
   cis-Aconitate [cytoplasm] <-> cis-Aconitate [peroxisome]

55. cxTrasport_C01144
   (S)-3-Hydroxybutanoyl-CoA [cytoplasm] <-> (S)-3-Hydroxybutanoyl-CoA [peroxisome]

56. cxTrasport_C01352
   FADH2 [cytoplasm] <-> FADH2 [peroxisome]

57. cxTrasport_C02593
   Tetradecanoyl-CoA [cytoplasm] <-> Tetradecanoyl-CoA [peroxisome]

58. cxTrasport_C03221
   2-trans-Dodecenoyl-CoA [cytoplasm] <-> 2-trans-Dodecenoyl-CoA [peroxisome]

59. cxTrasport_C05258
   (S)-3-Hydroxyhexadecanoyl-CoA [cytoplasm] <-> (S)-3-Hydroxyhexadecanoyl-CoA [peroxisome]

60. cxTrasport_C05259
   3-Oxopalmitoyl-CoA [cytoplasm] <-> 3-Oxopalmitoyl-CoA [peroxisome]

61. cxTrasport_C05260
   (S)-3-Hydroxytetradecanoyl-CoA [cytoplasm] <-> (S)-3-Hydroxytetradecanoyl-CoA [peroxisome]

62. cxTrasport_C05262
   (S)-3-Hydroxydodecanoyl-CoA [cytoplasm] <-> (S)-3-Hydroxydodecanoyl-CoA [peroxisome]

63. cxTrasport_C05264
   (S)-Hydroxydecanoyl-CoA [cytoplasm] <-> (S)-Hydroxydecanoyl-CoA [peroxisome]

64. cxTrasport_C05266
   (S)-Hydroxyoctanoyl-CoA [cytoplasm] <-> (S)-Hydroxyoctanoyl-CoA [peroxisome]

65. cxTrasport_C05268
   (S)-Hydroxyhexanoyl-CoA [cytoplasm] <-> (S)-Hydroxyhexanoyl-CoA [peroxisome]

66. cxTrasport_C05271
   trans-Hex-2-enoyl-CoA [cytoplasm] <-> trans-Hex-2-enoyl-CoA [peroxisome]

67. cxTrasport_C05273
   trans-Tetradec-2-enoyl-CoA [cytoplasm] <-> trans-Tetradec-2-enoyl-CoA [peroxisome]

68. cxTrasport_C05275
   trans-Dec-2-enoyl-CoA [cytoplasm] <-> trans-Dec-2-enoyl-CoA [peroxisome]

69. cxTrasport_C05276
   trans-Oct-2-enoyl-CoA [cytoplasm] <-> trans-Oct-2-enoyl-CoA [peroxisome]

70. Light_rxn_1
   2 H2O [cytoplasm] + 12 H+ [cytoplasm] + 9 hv_input [cytoplasm] + 2 NADP+ [cytoplasm] -> 2 NADPH [cytoplasm] + 9 hv_output [cytoplasm] + Oxygen [cytoplasm] + 14 H+ [periplasm]
   Genes: LOC103630229 and LOC100285945

71. Light_rxn_2
   3 Orthophosphate [cytoplasm] + 3 ADP [cytoplasm] + 14 H+ [periplasm] -> 3 ATP [cytoplasm] + 14 H+ [cytoplasm]

72. cpTrasport_C00197
   3-Phospho-D-glycerate [periplasm] -> 3-Phospho-D-glycerate [cytoplasm]

73. cpTrasport_C00036
   Oxaloacetate [cytoplasm] -> Oxaloacetate [periplasm]

74. cx_Trasport_C00136
   Butanoyl-CoA [cytoplasm] -> Butanoyl-CoA [peroxisome]

75. cx_Trasport_C01832
   Dodecanoyl-CoA [cytoplasm] -> Lauroyl-CoA [peroxisome]

76. cx_Trasport_C01944
   Octanoyl-CoA [cytoplasm] -> Octanoyl-CoA [peroxisome]

77. cx_Trasport_C05270
   Hexanoyl-CoA [cytoplasm] -> Hexanoyl-CoA [peroxisome]

78. cx_Trasport_C05274
   Decanoyl-CoA [cytoplasm] -> Decanoyl-CoA [peroxisome]